One subsystem of sbicolor_3.1.1 (samseaver/RNASeq_Enzyme_Abundance), a genome-scale metabolic model of an organism or community that the file does not name: 6 reactions and 4 genes.
The model file names no subsystems; reactions are grouped by the subsystem or pathway that their identifiers have in BiGG, VMH, KEGG or MetaCyc, so a group may be only a fragment of its pathway.

- ATP + Toxopyrimidine <-> ADP + H+ + 4-Amino-5-phosphomethyl-2-methylpyrimidine in the stroma. ATP:4-amino-5-hydroxymethyl-2-methylpyrimidine 5-phosphotransferase (EC 2.7.1.49), encoded by Sobic.008G067100.
- ATP + 4-Amino-5-phosphomethyl-2-methylpyrimidine <-> ADP + 4-Amino-2-methyl-5-diphosphomethylpyrimidine in the stroma. ATP:4-amino-2-methyl-5-phosphomethylpyrimidine phosphotransferase (EC 2.7.4.7), encoded by Sobic.008G067100 and Sobic.008G067100.
- H+ + 4-Methyl-5--2-phosphoethyl-thiazole + 4-Amino-2-methyl-5-diphosphomethylpyrimidine <-> PPi + Thiamine phosphate in the stroma. 2-Methyl-4-amino-5-hydroxymethylpyrimidine-diphosphate:4-methyl-5- (EC 2.5.1.3), encoded by Sobic.008G067100.
- H2O + Thiamine phosphate -> Phosphate + H+ + Thiamin in the stroma. thiamin phosphatase, extracellular (EC 3.1.3.-, 3.1.3.100, 3.1.3.2), no gene assigned.
- Pyruvate + H+ + Glyceraldehyde3-phosphate -> CO2 + 1-deoxy-D-xylulose5-phosphate in the stroma. 1-Deoxy-D-xylulose-5-phosphate pyruvate-lyase (carboxylating) (EC 2.2.1.7), encoded by Sobic.009G135500 or Sobic.002G064500.
- S-Adenosyl-L-methionine + AIR -> Formate + L-Methionine + H+ + CO + 4-Amino-5-phosphomethyl-2-methylpyrimidine + 5'-Deoxyadenosine in the stroma. 5-amino-1-(5-phospho-D-ribosyl)imidazole formate-lyase (decarboxylating, 4-amino-2-methyl-5-phosphomethylpyrimidine-forming) (EC 4.1.99.17), encoded by Sobic.001G138000.

Genes: Sobic.008G067100, Sobic.009G135500, Sobic.002G064500, Sobic.001G138000

Subsystem: Thiamine metabolism